One subsystem of AGORA2 Streptococcus pneumoniae 670 6B, a genome-scale metabolic model of Streptococcus pneumoniae 670 6B, version 2.01: 3 reactions and 4 genes.

1. 2-Oxobutanoate formate lyase, EC 2.3.1.54
   2-Oxobutanoate + Coenzyme A -> Formate + Propanoyl-CoA  (cytosol)
   Genes: SP670_RS02675 or SP670_RS01630

2. Phosphate acetyltransferase, EC 2.3.1.8
   hydrogenphosphate + Propanoyl-CoA -> Coenzyme A + Propanoyl phosphate  (cytosol)
   Genes: SP670_RS06110

3. Propionate kinase, EC 2.7.2.1
   ADP + Propanoyl phosphate <-> ATP + Propionate  (cytosol)
   Genes: SP670_RS10745

Genes: SP670_RS02675, SP670_RS01630, SP670_RS10745, SP670_RS06110

Subsystem: Propanoate metabolism